Path2Models BMID000000140378: N-Glycan biosynthesis
Organism: Rhizobium leguminosarum bv. trifolii (strain WSM2304)
1 reaction and 1 gene.
The model assigns no subsystems; reactions are grouped by the KEGG pathway of their KEGG reaction, so a group may be only a fragment of its pathway. Arrows are two-way because the pipeline did not curate directions.

reaction | equation | compartment | EC | gene rule | PMID
GDPmannose:dolichyl-phosphate O-beta-D-mannosyltransferase | H(+) + GDP-alpha-D-mannose + Dolichyl phosphate ⇌ Dolichyl phosphate D-mannose + GDP(2-) | intracellular | 2.4.1.83 | Rleg2_2497 | -